Enterobacter-Hormaechei (paromita98/RECONSTRUCTION-OF-GENOME-SCALE-METABOLIC-MODEL): formaldehyde assimilation III (dihydroxyacetone cycle)
Organism: Enterobacter hormaechei
26 reactions and 15 genes.

reaction | equation | compartment | EC | gene rule | PMID
rxn00549_c0: D-Fructose-1,6-bisphosphate 1-phosphohydrolase | H2O + D-fructose-1,6-bisphosphate → Phosphate + D-fructose-6-phosphate | cytosol | 3.1.3.11 | NZ_CP035385_1_4723506_4724513 or NZ_CP035385_1_486902_485907 | -
rxn00785_c0: D-Fructose 6-phosphate:D-glyceraldehyde-3-phosphate glycolaldehyde transferase | D-fructose-6-phosphate + Glyceraldehyde3-phosphate ⇌ D-Xylulose5-phosphate + D-Erythrose4-phosphate | cytosol | 2.2.1.1 | NZ_CP035385_1_3388966_3390948 or NZ_CP035385_1_3865969_3863987 | -
rxn01048_c0: D-Xylulose-5-phosphate:formaldehyde glycolaldehydetransferase | Formaldehyde + D-Xylulose5-phosphate → Glycerone + Glyceraldehyde3-phosphate | cytosol | 2.2.1.3 | NZ_CP035385_1_3388966_3390948 or NZ_CP035385_1_3865969_3863987 | -
rxn00747_c0: D-glyceraldehyde-3-phosphate aldose-ketose-isomerase | Glyceraldehyde3-phosphate ⇌ Glycerone-phosphate | cytosol | 5.3.1.1 | NZ_CP035385_1_4726600_4727310 | -
rxn00786_c0: D-fructose-1,6-bisphosphate D-glyceraldehyde-3-phosphate-lyase (glycerone-phosphate-forming) | D-fructose-1,6-bisphosphate ⇌ Glycerone-phosphate + Glyceraldehyde3-phosphate | cytosol | 4.1.2.13, 4.1.2.7 | NZ_CP035385_1_3135763_3134714 | -
rxn01334_c0: Sedoheptulose 1,7-bisphosphate D-glyceraldehyde-3-phosphate-lyase | Sedoheptulose 1,7-bisphosphate ⇌ Glycerone-phosphate + D-Erythrose4-phosphate | cytosol | 4.1.2.13, 4.1.2.7 | NZ_CP035385_1_3135763_3134714 | -
rxn01870_c0: D-Fructose 1-phosphate D-glyceraldehyde-3-phosphate-lyase | D-fructose-1-phosphate ⇌ Glycerone-phosphate + D-Glyceraldehyde | cytosol | 4.1.2.13, 4.1.2.7 | NZ_CP035385_1_3135763_3134714 | -
rxn15116_c0: beta-D-fructose-1,6-bisphosphate D-glyceraldehyde-3-phosphate-lyase (glycerone-phosphate-forming) | 1,6-di-O-phosphonato-beta-D-fructofuranose ⇌ Glycerone-phosphate + Glyceraldehyde3-phosphate | cytosol | 4.1.2.13, 4.1.2.7 | NZ_CP035385_1_3135763_3134714 | -
rxn00781_c0: D-Glyceraldehyde-3-phosphate:NAD+ oxidoreductase(phosphorylating) | Phosphate + NAD + Glyceraldehyde3-phosphate ⇌ H+ + NADH + 1,3-Bisphospho-D-glycerate | cytosol | 1.2.1.12 | NZ_CP035385_1_1894952_1893948 or NZ_CP035385_1_2761532_2762536 or NZ_CP035385_1_3863628_3862618 | -
rxn01100_c0: ATP:3-phospho-D-glycerate 1-phosphotransferase | 3-Phosphoglycerate + ATP ⇌ ADP + 1,3-Bisphospho-D-glycerate | cytosol | 2.7.2.3 | NZ_CP035385_1_3862559_3861402 | -
rxn01200_c0: Sedoheptulose-7-phosphate:D-glyceraldehyde-3-phosphate glycolaldehyde transferase | Glyceraldehyde3-phosphate + Sedoheptulose7-phosphate ⇌ ribose-5-phosphate + D-Xylulose5-phosphate | cytosol | 2.2.1.1 | NZ_CP035385_1_3388966_3390948 or NZ_CP035385_1_3865969_3863987 | -
rxn00777_c0: D-ribose-5-phosphate aldose-ketose-isomerase | ribose-5-phosphate ⇌ D-Ribulose5-phosphate | cytosol | 5.3.1.6 | NZ_CP035385_1_3856523_3855876 | -
rxn01116_c0: D-Ribulose-5-phosphate 3-epimerase | D-Ribulose5-phosphate ⇌ D-Xylulose5-phosphate | cytosol | 5.1.3.1 | NZ_CP035385_1_4407878_4407213 | -
rxn04676_c0: D-xylulose-5-phosphate:thiamin diphosphate glycolaldehydetransferase | TPP + D-Xylulose5-phosphate ⇌ Glyceraldehyde3-phosphate + 2-(1,2-Dihydroxyethyl)-TPP | cytosol | 2.2.1.1 | NZ_CP035385_1_3388966_3390948 or NZ_CP035385_1_3865969_3863987 | -
rxn01333_c0: sedoheptulose-7-phosphate:D-glyceraldehyde-3-phosphate glyceronetransferase | Glyceraldehyde3-phosphate + Sedoheptulose7-phosphate ⇌ D-fructose-6-phosphate + D-Erythrose4-phosphate | cytosol | 2.2.1.2 | NZ_CP035385_1_3387993_3388940 or NZ_CP035385_1_648376_649326 | -
rxn15271_c0: beta-D-Fructose 6-phosphate:D-glyceraldehyde-3-phosphate glycolaldehyde transferase | Glyceraldehyde3-phosphate + 6-O-phosphonato-beta-D-fructofuranose ⇌ D-Xylulose5-phosphate + D-Erythrose4-phosphate | cytosol | 2.2.1.1 | NZ_CP035385_1_3388966_3390948 or NZ_CP035385_1_3865969_3863987 | -
rxn15228_c0: Sedoheptulose-7-phosphate:D-glyceraldehyde-3-phosphate glycolaldehyde transferase | Glyceraldehyde3-phosphate + Sedoheptulose7-phosphate ⇌ D-Xylulose5-phosphate + alpha-D-Ribose 5-phosphate | cytosol | 2.2.1.1 | NZ_CP035385_1_3388966_3390948 or NZ_CP035385_1_3865969_3863987 | -
rxn15114_c0: D-ribose-5-phosphate aldose-ketose-isomerase | alpha-D-Ribose 5-phosphate ⇌ D-Ribulose5-phosphate | cytosol | 5.3.1.6 | NZ_CP035385_1_3856523_3855876 | -
rxn15630_c0: sedoheptulose-7-phosphate:D-glyceraldehyde-3-phosphate glycolaldehydetransferase | Aminofructose 6-phosphate + alpha-D-Ribose 5-phosphate ⇌ Sedoheptulose7-phosphate + Iminoerythrose 4-phosphate | cytosol | 2.2.1.1 | NZ_CP035385_1_3388966_3390948 or NZ_CP035385_1_3865969_3863987 | -
rxn04443_c0: sedoheptulose-7-phosphate:D-glyceraldehyde-3-phosphate glycolaldehydetransferase | ribose-5-phosphate + Aminofructose 6-phosphate ⇌ Sedoheptulose7-phosphate + Iminoerythrose 4-phosphate | cytosol | 2.2.1.1 | NZ_CP035385_1_3388966_3390948 or NZ_CP035385_1_3865969_3863987 | -
rxn04678_c0: D-Sedoheptulose-7-phosphate:thiamin diphosphate glycolaldehydetransferase | TPP + Sedoheptulose7-phosphate ⇌ ribose-5-phosphate + 2-(1,2-Dihydroxyethyl)-TPP | cytosol | 2.2.1.1 | NZ_CP035385_1_3388966_3390948 or NZ_CP035385_1_3865969_3863987 | -
rxn04677_c0: alpha,beta-Dihydroxyethyl-TPP:formaldehyde glycolaldehydetransferase | Formaldehyde + 2-(1,2-Dihydroxyethyl)-TPP → TPP + Glycerone | cytosol | 2.2.1.3 | NZ_CP035385_1_3388966_3390948 or NZ_CP035385_1_3865969_3863987 | -
rxn15640_c0: D-Sedoheptulose-7-phosphate:thiamin diphosphate glycolaldehydetransferase | TPP + Sedoheptulose7-phosphate ⇌ 2-(1,2-Dihydroxyethyl)-TPP + alpha-D-Ribose 5-phosphate | cytosol | 2.2.1.1 | NZ_CP035385_1_3388966_3390948 or NZ_CP035385_1_3865969_3863987 | -
rxn00744_c0: ATP:glycerone phosphotransferase | ATP + Glycerone → H+ + ADP + Glycerone-phosphate | cytosol | 2.7.1.29 | NZ_CP035385_1_4271061_4269427 | -
rxn15494_c0: beta-D-Fructose 1,6-bisphosphate 1-phosphohydrolase | H2O + 1,6-di-O-phosphonato-beta-D-fructofuranose → Phosphate + 6-O-phosphonato-beta-D-fructofuranose | cytosol | 3.1.3.11 | NZ_CP035385_1_4723506_4724513 or NZ_CP035385_1_486902_485907 | -
rxn33589_c0: Fructose-bisphosphatase | H2O + 1,6-di-O-phosphonato-beta-D-fructofuranose → Phosphate + D-fructose-6-phosphate | cytosol | 3.1.3.11 | NZ_CP035385_1_4723506_4724513 or NZ_CP035385_1_486902_485907 | -